PlantCoreMetabolism v2.0.0 (cropsinsilico/tissue-specific-FBA-models): pentosephosphatepathway(partial)
Organism: an organism or community that the file does not name
4 reactions.

1. RIBULP3EPIM-RXN:ribulose phosphate 3-epimerase (RIBULP3EPIM_RXN_p), EC 5.1.3.1
   RIBULOSE-5P <-> XYLULOSE-5-PHOSPHATE  (plastid)

2. 1TRANSKETO-RXN:Transketolase (1TRANSKETO_RXN_p), EC 2.2.1.1
   Glyceraldehyde3-phosphate + D-SEDOHEPTULOSE-7-P <-> RIBOSE_5P + XYLULOSE-5-PHOSPHATE  (plastid)

3. 2TRANSKETO-RXN:Transketolase (2TRANSKETO_RXN_p), EC 2.2.1.1
   ERYTHROSE-4P + XYLULOSE-5-PHOSPHATE <-> FRUCTOSE-6P + Glyceraldehyde3-phosphate  (plastid)

4. RIBULP3EPIM-RXN:ribulose phosphate 3-epimerase (RIBULP3EPIM_RXN_c), EC 5.1.3.1
   RIBULOSE-5P <-> XYLULOSE-5-PHOSPHATE  (cytoplasm)